A KEGG organism pathway
Organism: Escherichia sp. F1 (Prokaryotes > Bacteria > Enterobacteria > Escherichia)
Projected from a reference pathway through KEGG orthologs, so not all of it need apply to this organism.
Only part of this genome's gene assignments is listed here.

[Reactions]
* 4-Maleylacetoacetate <=> 4-Fumarylacetoacetate (R03181, EC 5.2.1.2). Catalysed by maleylacetoacetate isomerase: maiA (ACK8NJ_08575).

The pathway described above: Styrene degradation - Escherichia sp. F1
KEGG pathway esf00643
Class: Metabolism > Xenobiotics biodegradation and metabolism
